A KEGG organism pathway
Organism: vog
The steps and any description are KEGG's general ones. This genome's genes are matched to them by orthology.
Only part of this genome's gene assignments is listed here.

## Reactions
  (2R)-3-Sulfolactate <=> 3-Sulfopyruvate. (2R)-3-Sulfolactate + NAD+ <=> 3-Sulfopyruvate + NADH + H+ (R07136, EC 1.1.1.37). Catalysed by malate dehydrogenase: LCH97_08450.

The pathway described above: Sulfoquinovose metabolism - vog
KEGG pathway vog00566
